Cardiolipin Biosynthesis CL(18:1(9Z)/20:4(5Z,8Z,11Z,14Z)/18:2(9Z,12Z)/20:4(5Z,8Z,11Z,14Z)) (SMP0029137, PW030014)

Organism: Homo sapiens
Category: Metabolic

Reactions and transport
1. NADH + Dihydroxyacetone phosphate + Hydrogen Ion => NAD + Glycerol 3-phosphate; catalyst: Glycerol-3-phosphate dehydrogenase [NAD(+)], cytoplasmic (GPD1)
2. Oleoyl-CoA + Glycerol 3-phosphate => Coenzyme A + LPA(18:1(9Z)/0:0); catalyst: Glycerol-3-phosphate acyltransferase 1, mitochondrial (GPAM)
3. LPA(18:1(9Z)/0:0) + Arachidonyl-CoA => PA(18:1(9Z)/20:4(5Z,8Z,11Z,14Z)) + Coenzyme A; catalyst: 1-acyl-sn-glycerol-3-phosphate acyltransferase epsilon (AGPAT5)
4. PA(18:1(9Z)/20:4(5Z,8Z,11Z,14Z)) + Cytidine triphosphate => CDP-DG(18:1(9Z)/20:4(5Z,8Z,11Z,14Z)) + Pyrophosphate; catalyst: Phosphatidate cytidylyltransferase 2 (CDS2); EC 2.7.7.41
5. CDP-DG(18:1(9Z)/20:4(5Z,8Z,11Z,14Z)) + Glycerol 3-phosphate => Cytidine monophosphate + PGP(18:1(9Z)/20:4(5Z,8Z,11Z,14Z)); catalyst: CDP-diacylglycerol--glycerol-3-phosphate 3-phosphatidyltransferase, mitochondrial (PGS1); EC 2.7.8.5
6. Water + PGP(18:1(9Z)/20:4(5Z,8Z,11Z,14Z)) => Phosphate + PG(18:1(9Z)/20:4(5Z,8Z,11Z,14Z)); catalyst: Phosphatidylglycerophosphatase and protein-tyrosine phosphatase 1 (PTPMT1)
7. CDP-DG(18:2(9Z,12Z)/20:4(5Z,8Z,11Z,14Z)) + PG(18:1(9Z)/20:4(5Z,8Z,11Z,14Z)) => Cytidine monophosphate + CL(18:1(9Z)/20:4(5Z,8Z,11Z,14Z)/18:2(9Z,12Z)/20:4(5Z,8Z,11Z,14Z)); catalyst: Cardiolipin synthase (CRLS1)

Linked pathways
Glycolysis via Dihydroxyacetone phosphate

Proteins
Phosphatidate cytidylyltransferase 2 (CDS2, O95674); Cardiolipin synthase (CRLS1, Q9UJA2); CDP-diacylglycerol--glycerol-3-phosphate 3-phosphatidyltransferase, mitochondrial (PGS1, Q32NB8); Glycerol-3-phosphate acyltransferase 1, mitochondrial (GPAM, Q9HCL2); Glycerol-3-phosphate dehydrogenase [NAD(+)], cytoplasmic (GPD1, P21695); Phosphatidylglycerophosphatase and protein-tyrosine phosphatase 1 (PTPMT1, Q8WUK0); 1-acyl-sn-glycerol-3-phosphate acyltransferase epsilon (AGPAT5, Q9NUQ2)

Metabolites
Arachidonyl-CoA; CDP-DG(18:1(9Z)/20:4(5Z,8Z,11Z,14Z)); CDP-DG(18:2(9Z,12Z)/20:4(5Z,8Z,11Z,14Z)); CL(18:1(9Z)/20:4(5Z,8Z,11Z,14Z)/18:2(9Z,12Z)/20:4(5Z,8Z,11Z,14Z)); Coenzyme A; Cytidine monophosphate; Cytidine triphosphate; Dihydroxyacetone phosphate; Glycerol 3-phosphate; Hydrogen Ion; LPA(18:1(9Z)/0:0); NAD; NADH; Oleoyl-CoA; PA(18:1(9Z)/20:4(5Z,8Z,11Z,14Z)); PG(18:1(9Z)/20:4(5Z,8Z,11Z,14Z)); PGP(18:1(9Z)/20:4(5Z,8Z,11Z,14Z)); Phosphate; Pyrophosphate; Water

Description
Cardiolipin (CL) is an important component of the inner mitochondrial membrane where it constitutes about 20% of the total lipid composition. It is essential for the optimal function of numerous enzymes that are involved in mitochondrial energy metabolism. (Wikipedia) Cardiolipin biosynthesis occurs mainly in the mitochondria, but there also exists an alternative synthesis route for CDP-diacylglycerol that takes place in the endoplasmic reticulum. This second route may supplement this pathway. All membrane-localized enzymes are coloured dark green in the image. First, dihydroxyacetone phosphate (or glycerone phosphate) from glycolysis is used by the cytosolic enzyme glycerol-3-phosphate dehydrogenase [NAD(+)] to synthesize sn-glycerol 3-phosphate. Second, the mitochondrial outer membrane enzyme glycerol-3-phosphate acyltransferase esterifies an acyl-group to the sn-1 position of sn-glycerol 3-phosphate to form 1-acyl-sn-glycerol 3-phosphate (lysophosphatidic acid or LPA). Third, the enzyme 1-acyl-sn-glycerol-3-phosphate acyltransferase converts LPA into phosphatidic acid (PA or 1,2-diacyl-sn-glycerol 3-phosphate) by esterifying an acyl-group to the sn-2 position of the glycerol backbone. PA is then transferred to the inner mitochondrial membrane to continue cardiolipin synthesis. Fourth, magnesium-dependent phosphatidate cytidylyltransferase catalyzes the conversion of PA into CDP-diacylglycerol. Fifth, CDP-diacylglycerol--glycerol-3-phosphate 3-phosphatidyltransferase synthesizes phosphatidylglycerophosphate (PGP). Sixth, phosphatidylglycerophosphatase and protein-tyrosine phosphatase dephosphorylates PGP to form phosphatidylglycerol (PG). Last, cardiolipin synthase catalyzes the synthesis of cardiolipin by transferring a phosphatidyl group from a second CDP-diacylglycerol to PG. It requires a divalent metal cation cofactor.

References
PMID 16678169, PMID 21173190, PMID 22409430, PMID 18238778, PMID 16460752, PMID 24549054, PMID 7772607, PMID 14702039, PMID 17974005